Pathway: Metabolic pathways - Tistrella mobilis (part 4 of 8)
KEGG pathway tmo01100
Organism: Tistrella mobilis (Prokaryotes > Bacteria > Alphaproteobacteria > Tistrella)
The steps and any description are KEGG's general ones. This genome's genes are matched to them by orthology.

## KDO2-lipid A biosynthesis, Raetz pathway, LpxL-LpxM type (module M00060, partly present)
9. KDO2-lipid IVA <=> Lauroyl-KDO2-lipid IV(A). Dodecanoyl-[acyl-carrier protein] + KDO2-lipid IVA <=> Lauroyl-KDO2-lipid IV(A) + Acyl-carrier protein (R05146, EC 2.3.1.241). Catalysed by Kdo2-lipid IVA lauroyltransferase/acyltransferase: TMO_2835.
10. Lauroyl-KDO2-lipid IV(A) <=> KDO2-lipid A. Reaction R05075. No gene is listed for this step.

## Glycolysis (Embden-Meyerhof pathway), glucose => pyruvate (module M00001, partly present)
1. alpha-D-Glucose <=> alpha-D-Glucose 6-phosphate. ATP + alpha-D-Glucose <=> ADP + alpha-D-Glucose 6-phosphate (R01786, EC 2.7.1.2). Catalysed by glucokinase: glk (TMO_1348).
2. alpha-D-Glucose 6-phosphate <=> D-Fructose 6-phosphate (R13199, EC 5.3.1.9). Catalysed by glucose-6-phosphate isomerase: TMO_2886.
3. D-Fructose 6-phosphate <=> D-Fructose 1,6-bisphosphate. Reaction R00756 or R05805. No gene is listed for this step.
4. D-Fructose 1,6-bisphosphate <=> Glycerone phosphate + D-Glyceraldehyde 3-phosphate. Reaction R01068 (fbaB), as in step 5 of module M00165.
5. Glycerone phosphate <=> D-Glyceraldehyde 3-phosphate. Reaction R01015 (tpiA), as in step 1 of module M00002.
6. D-Glyceraldehyde 3-phosphate <=> 3-Phospho-D-glyceroyl phosphate. Reaction R01061 (TMO_0884), as in step 2 of module M00002.
7. 3-Phospho-D-glyceroyl phosphate <=> 3-Phospho-D-glycerate. Reaction R01512 (TMO_0883), as in step 3 of module M00002.
8. 3-Phospho-D-glycerate <=> 2-Phospho-D-glycerate. Reaction R01518 (gpmI), as in step 4 of module M00002.
9. 2-Phospho-D-glycerate <=> Phosphoenolpyruvate. Reaction R00658 (TMO_1746), as in step 5 of module M00002.
10. Phosphoenolpyruvate <=> Pyruvate. Reaction R00200 (ttuE), as in step 6 of module M00002.

## Cobalamin biosynthesis, aerobic, uroporphyrinogen III => precorrin 2 => cobyrinate a,c-diamide (module M00925, partly present)
1. Uroporphyrinogen III <=> Precorrin 2. Reaction R03194 (cysG, cobA), as in step 1 of module M00924.
2. Precorrin 2 <=> Precorrin 3A. S-Adenosyl-L-methionine + Precorrin 2 <=> S-Adenosyl-L-homocysteine + Precorrin 3A + H+ (R03948, EC 2.1.1.130). Catalysed by precorrin-2/cobalt-factor-2 C20-methyltransferase: cobI.
3. Precorrin 3A <=> Precorrin 3B. Reaction R05217. No gene is listed for this step.
4. Precorrin 3B <=> Precorrin 4. S-Adenosyl-L-methionine + Precorrin 3B <=> S-Adenosyl-L-homocysteine + Precorrin 4 (R05180, EC 2.1.1.131). Catalysed by cobalt-precorrin 5A hydrolase / cobalt-factor III methyltransferase / precorrin-3B C17-methyltransferase: cobJ.
5. Precorrin 4 <=> Precorrin 5. S-Adenosyl-L-methionine + Precorrin 4 <=> S-Adenosyl-L-homocysteine + Precorrin 5 (R05181, EC 2.1.1.133). Catalysed by precorrin-4/cobalt-precorrin-4 C11-methyltransferase: cobM.
6. Precorrin 5 <=> Precorrin 6X. Reaction R05219. No gene is listed for this step.
7. Precorrin 6X <=> Precorrin 6Y. Precorrin 6Y + NADP+ <=> Precorrin 6X + NADPH + H+ (R05150, EC 1.3.1.54). Catalysed by precorrin-6A/cobalt-precorrin-6A reductase: cobK.
8. Precorrin 6Y <=> Precorrin 8X. 2 S-Adenosyl-L-methionine + Precorrin 6Y <=> 2 S-Adenosyl-L-homocysteine + Precorrin 8X + CO2 (R05149, EC 2.1.1.132). Catalysed by precorrin-6B C5,15-methyltransferase / cobalt-precorrin-6B C5,C15-methyltransferase: cobL.
9. Precorrin 8X <=> Hydrogenobyrinate (R05177, EC 5.4.99.61). Catalysed by precorrin-8X/cobalt-precorrin-8 methylmutase: cobH.
10. Hydrogenobyrinate <=> Hydrogenobyrinate a,c diamide. Hydrogenobyrinate + 2 L-Glutamine + 2 ATP + 2 H2O <=> Hydrogenobyrinate a,c diamide + 2 Orthophosphate + 2 L-Glutamate + 2 ADP (R05224, EC 6.3.5.9). Catalysed by cobyrinic acid a,c-diamide synthase: cobB.
11. Hydrogenobyrinate a,c diamide <=> Cob(II)yrinate a,c diamide. Hydrogenobyrinate a,c diamide + Cobalt ion + ATP + H2O <=> Cob(II)yrinate a,c diamide + Orthophosphate + ADP + H+ (R05227, EC 6.6.1.2). Catalysed by cobaltochelatase CobN: cobN (TMO_2759); cobaltochelatase CobS: cobS (TMO_0336); cobaltochelatase CobT: cobT (TMO_0335).

## Riboflavin biosynthesis, plants and bacteria, GTP => riboflavin/FMN/FAD (module M00125, partly present)
1. GTP <=> 2,5-Diamino-6-(5-phospho-D-ribosylamino)pyrimidin-4(3H)-one. GTP + 4 H2O <=> Formate + 2,5-Diamino-6-(5-phospho-D-ribosylamino)pyrimidin-4(3H)-one + 2 Orthophosphate (R00425, EC 3.5.4.25). Catalysed by GTP cyclohydrolase II: ribA (TMO_3432); 3,4-dihydroxy 2-butanone 4-phosphate synthase / GTP cyclohydrolase II: TMO_1821, ribB (TMO_2035).
2. 2,5-Diamino-6-(5-phospho-D-ribosylamino)pyrimidin-4(3H)-one <=> 5-Amino-6-(5'-phosphoribosylamino)uracil. 2,5-Diamino-6-(5-phospho-D-ribosylamino)pyrimidin-4(3H)-one + H2O <=> 5-Amino-6-(5'-phosphoribosylamino)uracil + Ammonia (R03459, EC 3.5.4.26). Catalysed by diaminohydroxyphosphoribosylaminopyrimidine deaminase / 5-amino-6-(5-phosphoribosylamino)uracil reductase: ribD (TMO_1823), TMO_3435.
3. 5-Amino-6-(5'-phosphoribosylamino)uracil <=> 5-Amino-6-(5'-phospho-D-ribitylamino)uracil. 5-Amino-6-(5'-phospho-D-ribitylamino)uracil + NADP+ <=> 5-Amino-6-(5'-phosphoribosylamino)uracil + NADPH + H+ (R03458, EC 1.1.1.193). Catalysed by diaminohydroxyphosphoribosylaminopyrimidine deaminase / 5-amino-6-(5-phosphoribosylamino)uracil reductase: ribD, TMO_3435.
4. 5-Amino-6-(5'-phospho-D-ribitylamino)uracil <=> 5-Amino-6-(1-D-ribitylamino)uracil. Reaction R07280. No gene is listed for this step.
5. New starting compound: D-Ribulose 5-phosphate <=> L-3,4-Dihydroxybutan-2-one 4-phosphate. D-Ribulose 5-phosphate <=> L-3,4-Dihydroxybutan-2-one 4-phosphate + Formate (R07281, EC 4.1.99.12). Catalysed by 3,4-dihydroxy 2-butanone 4-phosphate synthase / GTP cyclohydrolase II: TMO_1821, ribB.
6. 5-Amino-6-(1-D-ribitylamino)uracil + L-3,4-Dihydroxybutan-2-one 4-phosphate <=> 6,7-Dimethyl-8-(D-ribityl)lumazine. 5-Amino-6-(1-D-ribitylamino)uracil + L-3,4-Dihydroxybutan-2-one 4-phosphate <=> 6,7-Dimethyl-8-(D-ribityl)lumazine + 2 H2O + Orthophosphate (R04457, EC 2.5.1.78). Catalysed by 6,7-dimethyl-8-ribityllumazine synthase: ribH (TMO_0481), TMO_1820.
7. 6,7-Dimethyl-8-(D-ribityl)lumazine <=> Riboflavin. 2 6,7-Dimethyl-8-(D-ribityl)lumazine <=> Riboflavin + 5-Amino-6-(1-D-ribitylamino)uracil (R00066, EC 2.5.1.9). Catalysed by riboflavin synthase: ribE (TMO_1822).
8. Riboflavin <=> FMN. ATP + Riboflavin <=> ADP + FMN (R00549, EC 2.7.1.26). Catalysed by riboflavin kinase / FMN adenylyltransferase: ribF (TMO_2892).
9. FMN <=> FAD. ATP + FMN <=> Diphosphate + FAD (R00161, EC 2.7.7.2). Catalysed by riboflavin kinase / FMN adenylyltransferase: ribF.

## Methionine salvage pathway (module M00034, partly present)
1. L-Methionine <=> S-Adenosyl-L-methionine. Orthophosphate + Diphosphate + S-Adenosyl-L-methionine <=> ATP + L-Methionine + H2O (R00177, EC 2.5.1.6). Catalysed by S-adenosylmethionine synthetase: metK (TMO_3537).
2. S-Adenosyl-L-methionine <=> S-Adenosylmethioninamine. S-Adenosyl-L-methionine + H+ <=> S-Adenosylmethioninamine + CO2 (R00178, EC 4.1.1.50). Catalysed by S-adenosylmethionine decarboxylase: speH (TMO_1620).
3. S-Adenosylmethioninamine <=> 5'-Methylthioadenosine. S-Adenosylmethioninamine + Putrescine <=> 5'-Methylthioadenosine + Spermidine (R01920, EC 2.5.1.16). Catalysed by spermidine synthase: speE (TMO_1619).
4. 5'-Methylthioadenosine <=> 5-Methylthio-D-ribose. Reaction R01401. No gene is listed for this step.
5. 5-Methylthio-D-ribose <=> S-Methyl-5-thio-D-ribose 1-phosphate. Reaction R04143. No gene is listed for this step.
* Alternative to steps 4-5: 5'-Methylthioadenosine <=> S-Methyl-5-thio-D-ribose 1-phosphate. 5'-Methylthioadenosine + Orthophosphate <=> Adenine + S-Methyl-5-thio-D-ribose 1-phosphate (R01402, EC 2.4.2.28). Catalysed by 5'-methylthioadenosine phosphorylase: mtnP (TMO_c0151); purine-nucleoside/S-methyl-5'-thioadenosine phosphorylase / adenosine deaminase: TMO_0312.
6. S-Methyl-5-thio-D-ribose 1-phosphate <=> S-Methyl-5-thio-D-ribulose 1-phosphate (R04420, EC 5.3.1.23). Catalysed by methylthioribose-1-phosphate isomerase: mtnA (TMO_c0150).
7. S-Methyl-5-thio-D-ribulose 1-phosphate <=> 2,3-Diketo-5-methylthiopentyl-1-phosphate. S-Methyl-5-thio-D-ribulose 1-phosphate <=> 2,3-Diketo-5-methylthiopentyl-1-phosphate + H2O (R07392, EC 4.2.1.109). Catalysed by methylthioribulose-1-phosphate dehydratase: mtnB (TMO_a0147).
8. 2,3-Diketo-5-methylthiopentyl-1-phosphate <=> 2-Hydroxy-3-keto-5-methylthiopentenyl-1-phosphate. Reaction R07393. No gene is listed for this step.
9. 2-Hydroxy-3-keto-5-methylthiopentenyl-1-phosphate <=> 1,2-Dihydroxy-5-(methylthio)pent-1-en-3-one. Reaction R07394. No gene is listed for this step.
* Alternative to steps 8-9: 2,3-Diketo-5-methylthiopentyl-1-phosphate <=> 1,2-Dihydroxy-5-(methylthio)pent-1-en-3-one. 2,3-Diketo-5-methylthiopentyl-1-phosphate + H2O <=> 1,2-Dihydroxy-5-(methylthio)pent-1-en-3-one + Orthophosphate (R07395, EC 3.1.3.77). Catalysed by enolase-phosphatase E1: mtnC (TMO_a0145).
10. 1,2-Dihydroxy-5-(methylthio)pent-1-en-3-one <=> 4-Methylthio-2-oxobutanoic acid. 1,2-Dihydroxy-5-(methylthio)pent-1-en-3-one + Oxygen <=> 4-Methylthio-2-oxobutanoic acid + Formate (R07364, EC 1.13.11.54). Catalysed by 1,2-dihydroxy-3-keto-5-methylthiopentene dioxygenase: mtnD (TMO_a0146).
11. 4-Methylthio-2-oxobutanoic acid => L-Methionine. Reaction R07396 or R12507. No gene is listed for this step.

## C5 isoprenoid biosynthesis, non-mevalonate pathway (module M00096, partly present)
1. D-Glyceraldehyde 3-phosphate + Pyruvate <=> 1-Deoxy-D-xylulose 5-phosphate. Pyruvate + D-Glyceraldehyde 3-phosphate <=> 1-Deoxy-D-xylulose 5-phosphate + CO2 (R05636, EC 2.2.1.7). Catalysed by 1-deoxy-D-xylulose-5-phosphate synthase: TMO_0966.
2. 1-Deoxy-D-xylulose 5-phosphate <=> 2-C-Methyl-D-erythritol 4-phosphate. 2-C-Methyl-D-erythritol 4-phosphate + NADP+ <=> 1-Deoxy-D-xylulose 5-phosphate + NADPH + H+ (R05688, EC 1.1.1.267). Catalysed by 1-deoxy-D-xylulose-5-phosphate reductoisomerase: TMO_1776.
3. 2-C-Methyl-D-erythritol 4-phosphate <=> 4-(Cytidine 5'-diphospho)-2-C-methyl-D-erythritol. 2-C-Methyl-D-erythritol 4-phosphate + CTP <=> 4-(Cytidine 5'-diphospho)-2-C-methyl-D-erythritol + Diphosphate (R05633, EC 2.7.7.60). Catalysed by 2-C-methyl-D-erythritol 4-phosphate cytidylyltransferase / 2-C-methyl-D-erythritol 2,4-cyclodiphosphate synthase: TMO_1707.
4. 4-(Cytidine 5'-diphospho)-2-C-methyl-D-erythritol <=> 2-Phospho-4-(cytidine 5'-diphospho)-2-C-methyl-D-erythritol. 4-(Cytidine 5'-diphospho)-2-C-methyl-D-erythritol + ATP <=> 2-Phospho-4-(cytidine 5'-diphospho)-2-C-methyl-D-erythritol + ADP (R05634, EC 2.7.1.148). Catalysed by 4-diphosphocytidyl-2-C-methyl-D-erythritol kinase: ispE (TMO_c0178).
5. 2-Phospho-4-(cytidine 5'-diphospho)-2-C-methyl-D-erythritol <=> 2-C-Methyl-D-erythritol 2,4-cyclodiphosphate. 2-Phospho-4-(cytidine 5'-diphospho)-2-C-methyl-D-erythritol <=> 2-C-Methyl-D-erythritol 2,4-cyclodiphosphate + CMP (R05637, EC 4.6.1.12). Catalysed by 2-C-methyl-D-erythritol 4-phosphate cytidylyltransferase / 2-C-methyl-D-erythritol 2,4-cyclodiphosphate synthase: TMO_1707.
6. 2-C-Methyl-D-erythritol 2,4-cyclodiphosphate <=> 1-Hydroxy-2-methyl-2-butenyl 4-diphosphate. 2-C-Methyl-D-erythritol 2,4-cyclodiphosphate + 2 Reduced ferredoxin <=> 1-Hydroxy-2-methyl-2-butenyl 4-diphosphate + H2O + 2 Oxidized ferredoxin (R08689, EC 1.17.7.1). Catalysed by (E)-4-hydroxy-3-methylbut-2-enyl-diphosphate synthase: ispG (TMO_0378). Alternatively: 1-Hydroxy-2-methyl-2-butenyl 4-diphosphate + H2O + Oxidized flavodoxin <=> 2-C-Methyl-D-erythritol 2,4-cyclodiphosphate + Reduced flavodoxin (R10859, EC 1.17.7.3). Catalysed by (E)-4-hydroxy-3-methylbut-2-enyl-diphosphate synthase: ispG.
7. 1-Hydroxy-2-methyl-2-butenyl 4-diphosphate <=> Isopentenyl diphosphate. 1-Hydroxy-2-methyl-2-butenyl 4-diphosphate + 2 Reduced ferredoxin + 2 H+ <=> Isopentenyl diphosphate + 2 Oxidized ferredoxin + H2O (R05884, EC 1.17.7.4). Catalysed by 4-hydroxy-3-methylbut-2-en-1-yl diphosphate reductase: ispH (TMO_2793).
8. Isopentenyl diphosphate <=> Dimethylallyl diphosphate. Reaction R01123. No gene is listed for this step.

## Pimeloyl-ACP biosynthesis, BioC-BioH pathway, malonyl-ACP => pimeloyl-ACP (module M00572, partly present)
1. Malonyl-[acyl-carrier protein] <=> Malonyl-[acp] methyl ester. Reaction R09543. No gene is listed for this step.
2. Malonyl-[acp] methyl ester <=> 3-Ketoglutaryl-[acp] methyl ester. Malonyl-[acp] methyl ester + Malonyl-[acyl-carrier protein] <=> 3-Ketoglutaryl-[acp] methyl ester + CO2 + Acyl-carrier protein (R10115, EC 2.3.1.179). Catalysed by 3-oxoacyl-[acyl-carrier-protein] synthase II: fabF.
3. 3-Ketoglutaryl-[acp] methyl ester <=> 3-Hydroxyglutaryl-[acp] methyl ester. 3-Ketoglutaryl-[acp] methyl ester + NADPH + H+ <=> 3-Hydroxyglutaryl-[acp] methyl ester + NADP+ (R10116, EC 1.1.1.100). Catalysed by 3-oxoacyl-[acyl-carrier protein] reductase: fabG, TMO_0978, nodG, TMO_c0537, TMO_c0839.
4. 3-Hydroxyglutaryl-[acp] methyl ester <=> Enoylglutaryl-[acp] methyl ester. 3-Hydroxyglutaryl-[acp] methyl ester <=> Enoylglutaryl-[acp] methyl ester + H2O (R10117, EC 4.2.1.59). Catalysed by 3-hydroxyacyl-[acyl-carrier-protein] dehydratase: fabZ.
5. Enoylglutaryl-[acp] methyl ester <=> Glutaryl-[acp] methyl ester. Enoylglutaryl-[acp] methyl ester + NADPH + H+ <=> Glutaryl-[acp] methyl ester + NADP+ (R10118, EC 1.3.1.10). Catalysed by enoyl-[acyl-carrier protein] reductase I: TMO_0984, TMO_2256.
6. Glutaryl-[acp] methyl ester <=> 3-Ketopimeloyl-[acp] methyl ester. Glutaryl-[acp] methyl ester + Malonyl-[acyl-carrier protein] <=> 3-Ketopimeloyl-[acp] methyl ester + CO2 + Acyl-carrier protein (R10119, EC 2.3.1.179). Catalysed by 3-oxoacyl-[acyl-carrier-protein] synthase II: fabF.
7. 3-Ketopimeloyl-[acp] methyl ester <=> 3-Hydroxypimeloyl-[acp] methyl ester. 3-Ketopimeloyl-[acp] methyl ester + NADPH + H+ <=> 3-Hydroxypimeloyl-[acp] methyl ester + NADP+ (R10120, EC 1.1.1.100). Catalysed by 3-oxoacyl-[acyl-carrier protein] reductase: fabG, TMO_0978, nodG, TMO_c0537, TMO_c0839.
8. 3-Hydroxypimeloyl-[acp] methyl ester <=> Enoylpimeloyl-[acp] methyl ester. 3-Hydroxypimeloyl-[acp] methyl ester <=> Enoylpimeloyl-[acp] methyl ester + H2O (R10121, EC 4.2.1.59). Catalysed by 3-hydroxyacyl-[acyl-carrier-protein] dehydratase: fabZ.
9. Enoylpimeloyl-[acp] methyl ester <=> Pimeloyl-[acyl-carrier protein] methyl ester. Enoylpimeloyl-[acp] methyl ester + NADPH + H+ <=> Pimeloyl-[acyl-carrier protein] methyl ester + NADP+ (R10122, EC 1.3.1.10). Catalysed by enoyl-[acyl-carrier protein] reductase I: TMO_0984, TMO_2256.
10. Pimeloyl-[acyl-carrier protein] methyl ester <=> Pimeloyl-[acyl-carrier protein]. Reaction R09725. No gene is listed for this step.

## Formaldehyde assimilation, serine pathway (module M00346, partly present)
1. Glycine <=> L-Serine. 5,10-Methylenetetrahydrofolate + Glycine + H2O <=> Tetrahydrofolate + L-Serine (R00945, EC 2.1.2.1). Catalysed by glycine hydroxymethyltransferase: glyA (TMO_1825), TMO_3320, glyA (TMO_c0280).
2. L-Serine <=> Hydroxypyruvate. Reaction R00588. No gene is listed for this step.
3. Hydroxypyruvate <=> D-Glycerate. D-Glycerate + NAD+ <=> Hydroxypyruvate + NADH + H+ (R01388, EC 1.1.1.26, 1.1.1.81). Catalysed by glyoxylate reductase: gyaR (TMO_3551); glyoxylate/hydroxypyruvate reductase: ghrA (TMO_0274), ghrA (TMO_1177), ghrA (TMO_b0269).
4. D-Glycerate <=> 2-Phospho-D-glycerate. D-Glycerate + ATP <=> 2-Phospho-D-glycerate + ADP (R08572, EC 2.7.1.165). Catalysed by glycerate 2-kinase: ttuD (TMO_c0319).
5. 2-Phospho-D-glycerate <=> Phosphoenolpyruvate. Reaction R00658 (TMO_1746), as in step 5 of module M00002.
6. Phosphoenolpyruvate <=> Oxaloacetate. Orthophosphate + Oxaloacetate <=> H2O + Phosphoenolpyruvate + CO2 (R00345, EC 4.1.1.31). Catalysed by phosphoenolpyruvate carboxylase: TMO_0414.
7. Oxaloacetate <=> (S)-Malate. Reaction R00342 (TMO_3009), as in step 10 of module M00009.
8. (S)-Malate <=> L-Malyl-CoA. Reaction R01256. No gene is listed for this step.
9. L-Malyl-CoA <=> Glyoxylate. Reaction R00473 (citE), as in step 14 of module M00376.
10. Glyoxylate <=> Glycine. Reaction R00588. No gene is listed for this step.

## Ubiquinone biosynthesis, prokaryotes, chorismate (+ polyprenyl-PP) => ubiquinol (module M00117, partly present)
1. Chorismate <=> 4-Hydroxybenzoate. Reaction R01302. No gene is listed for this step.
2. 4-Hydroxybenzoate + all-trans-Polyprenyl diphosphate <=> 4-Hydroxy-3-polyprenylbenzoate. all-trans-Polyprenyl diphosphate + 4-Hydroxybenzoate <=> 4-Hydroxy-3-polyprenylbenzoate + Diphosphate (R05000, EC 2.5.1.39). Catalysed by 4-hydroxybenzoate polyprenyltransferase: TMO_2823.
3. 4-Hydroxy-3-polyprenylbenzoate <=> 2-Polyprenylphenol. 2-Polyprenylphenol + CO2 <=> 4-Hydroxy-3-polyprenylbenzoate (R04985, EC 4.1.1.98). Catalysed by 4-hydroxy-3-polyprenylbenzoate decarboxylase: ubiD (TMO_2825); flavin prenyltransferase: ubiX (TMO_0843).
4. 2-Polyprenylphenol <=> 2-Polyprenyl-6-hydroxyphenol. Reaction R08768. No gene is listed for this step.
5. 2-Polyprenyl-6-hydroxyphenol <=> 2-Polyprenyl-6-methoxyphenol. 2-Polyprenyl-6-hydroxyphenol + S-Adenosyl-L-methionine <=> 2-Polyprenyl-6-methoxyphenol + S-Adenosyl-L-homocysteine (R08769, EC 2.1.1.222). Catalysed by 2-polyprenyl-6-hydroxyphenyl methylase / 3-demethylubiquinone-9 3-methyltransferase: ubiG (TMO_0374).
6. 2-Polyprenyl-6-methoxyphenol <=> 2-Methoxy-6-all-trans-polyprenyl-1,4-benzoquinol. 2-Polyprenyl-6-methoxyphenol + Oxygen <=> 2-Methoxy-6-all-trans-polyprenyl-1,4-benzoquinol + H2O (R12658, EC 1.14.13.-). Catalysed by 2-octaprenyl-6-methoxyphenol hydroxylase: TMO_3137.
7. 2-Methoxy-6-all-trans-polyprenyl-1,4-benzoquinol <=> 5-Methoxy-2-methyl-3-(all-trans-polyprenyl)benzene-1,4-diol. S-Adenosyl-L-methionine + 2-Methoxy-6-all-trans-polyprenyl-1,4-benzoquinol <=> S-Adenosyl-L-homocysteine + 5-Methoxy-2-methyl-3-(all-trans-polyprenyl)benzene-1,4-diol (R09737, EC 2.1.1.201). Catalysed by demethylmenaquinone methyltransferase / 2-methoxy-6-polyprenyl-1,4-benzoquinol methylase: ubiE (TMO_3560).
8. 5-Methoxy-2-methyl-3-(all-trans-polyprenyl)benzene-1,4-diol <=> 3-Demethylubiquinol. 5-Methoxy-2-methyl-3-(all-trans-polyprenyl)benzene-1,4-diol + Reduced acceptor + Oxygen <=> 3-Demethylubiquinol + Acceptor + H2O (R12067, EC 1.14.99.60). Catalysed by 3-demethoxyubiquinol 3-hydroxylase: coq7 (TMO_3179).
9. 3-Demethylubiquinol <=> Ubiquinol. S-Adenosyl-L-methionine + 3-Demethylubiquinol <=> S-Adenosyl-L-homocysteine + Ubiquinol (R12657, EC 2.1.1.64). Catalysed by 2-polyprenyl-6-hydroxyphenyl methylase / 3-demethylubiquinone-9 3-methyltransferase: ubiG.

## Phenylacetate degradation, phenylaxetate => acetyl-CoA/succinyl-CoA (module M00878, partly present)
1. Phenylacetic acid <=> Phenylacetyl-CoA. ATP + Phenylacetic acid + CoA <=> AMP + Diphosphate + Phenylacetyl-CoA (R02539, EC 6.2.1.30). Catalysed by phenylacetate-CoA ligase: paaK (TMO_b0174).
2. Phenylacetyl-CoA <=> 2-(1,2-Epoxy-1,2-dihydrophenyl)acetyl-CoA. Phenylacetyl-CoA + Oxygen + NADPH + H+ <=> 2-(1,2-Epoxy-1,2-dihydrophenyl)acetyl-CoA + H2O + NADP+ (R09838, EC 1.14.13.149). Catalysed by ring-1,2-phenylacetyl-CoA epoxidase subunit PaaA: paaA (TMO_0573).
3. 2-(1,2-Epoxy-1,2-dihydrophenyl)acetyl-CoA <=> 2-Oxepin-2(3H)-ylideneacetyl-CoA (R09837, EC 5.3.3.18). Catalysed by 2-(1,2-epoxy-1,2-dihydrophenyl)acetyl-CoA isomerase: paaG (TMO_0483), TMO_0699, TMO_3262, TMO_a0503, paaG (TMO_c0869).
4. 2-Oxepin-2(3H)-ylideneacetyl-CoA <=> 3-Oxo-5,6-dehydrosuberyl-CoA semialdehyde. Reaction R09836. No gene is listed for this step.
5. 3-Oxo-5,6-dehydrosuberyl-CoA semialdehyde <=> 3-Oxo-5,6-dehydrosuberyl-CoA. Reaction R09820. No gene is listed for this step.
6. 3-Oxo-5,6-dehydrosuberyl-CoA <=> 5-Carboxy-2-pentenoyl-CoA. 3-Oxo-5,6-dehydrosuberyl-CoA + CoA <=> 5-Carboxy-2-pentenoyl-CoA + Acetyl-CoA (R09839, EC 2.3.1.223). Catalysed by 2-(1,2-epoxy-1,2-dihydrophenyl)acetyl-CoA isomerase: paaG, TMO_0699, TMO_3262, TMO_a0503.
7. 5-Carboxy-2-pentenoyl-CoA <=> (3S)-3-Hydroxyadipyl-CoA. 5-Carboxy-2-pentenoyl-CoA + H2O <=> (3S)-3-Hydroxyadipyl-CoA (R06942, EC 4.2.1.17). Catalysed by enoyl-CoA hydratase: TMO_3563.
8. (3S)-3-Hydroxyadipyl-CoA <=> 3-Oxoadipyl-CoA. (3S)-3-Hydroxyadipyl-CoA + NAD+ <=> 3-Oxoadipyl-CoA + NADH + H+ (R06941, EC 1.1.1.157, 1.1.1.35). Catalysed by 3-hydroxyacyl-CoA dehydrogenase: TMO_c0211; 3-hydroxybutyryl-CoA dehydrogenase: TMO_c0211, hbdA (TMO_0125), TMO_0628, paaH (TMO_2085).
9. 3-Oxoadipyl-CoA <=> Succinyl-CoA. Succinyl-CoA + Acetyl-CoA <=> CoA + 3-Oxoadipyl-CoA (R00829, EC 2.3.1.16). Catalysed by acetyl-CoA acyltransferase: TMO_c0429, TMO_2408, fadA.

## Shikimate pathway, phosphoenolpyruvate + erythrose-4P => chorismate (module M00022, partly present)
1. Phosphoenolpyruvate + D-Erythrose 4-phosphate <=> 2-Dehydro-3-deoxy-D-arabino-heptonate 7-phosphate. Phosphoenolpyruvate + D-Erythrose 4-phosphate + H2O <=> 2-Dehydro-3-deoxy-D-arabino-heptonate 7-phosphate + Orthophosphate (R01826, EC 2.5.1.54). Catalysed by 3-deoxy-7-phosphoheptulonate synthase: TMO_2301.
2. 2-Dehydro-3-deoxy-D-arabino-heptonate 7-phosphate <=> 3-Dehydroquinate. Reaction R03083. No gene is listed for this step.
3. 3-Dehydroquinate <=> 3-Dehydroshikimate. 3-Dehydroquinate <=> 3-Dehydroshikimate + H2O (R03084, EC 4.2.1.10). Catalysed by 3-dehydroquinate dehydratase II: aroQ (TMO_c0731).
4. 3-Dehydroshikimate <=> Shikimate. Shikimate + NADP+ <=> 3-Dehydroshikimate + NADPH + H+ (R02413, EC 1.1.1.25). Catalysed by shikimate dehydrogenase: aroE (TMO_3402).
5. Shikimate <=> Shikimate 3-phosphate. ATP + Shikimate <=> ADP + Shikimate 3-phosphate (R02412, EC 2.7.1.71). Catalysed by shikimate kinase: aroK (TMO_0345).
6. Shikimate 3-phosphate <=> 5-O-(1-Carboxyvinyl)-3-phosphoshikimate. Phosphoenolpyruvate + Shikimate 3-phosphate <=> Orthophosphate + 5-O-(1-Carboxyvinyl)-3-phosphoshikimate (R03460, EC 2.5.1.19). Catalysed by 3-phosphoshikimate 1-carboxyvinyltransferase: aroA (TMO_3219).
7. 5-O-(1-Carboxyvinyl)-3-phosphoshikimate <=> Chorismate. 5-O-(1-Carboxyvinyl)-3-phosphoshikimate <=> Chorismate + Orthophosphate (R01714, EC 4.2.3.5). Catalysed by chorismate synthase: aroC (TMO_0983).

## De novo pyrimidine biosynthesis, glutamine (+ PRPP) => UMP (module M00051, partly present)
1. L-Glutamine <=> Carbamoyl phosphate. 2 ATP + L-Glutamine + HCO3- + H2O <=> 2 ADP + Orthophosphate + L-Glutamate + Carbamoyl phosphate (R00575, EC 6.3.5.5). Catalysed by carbamoyl-phosphate synthase large subunit: carB (TMO_c0110); carbamoyl-phosphate synthase small subunit: carA (TMO_c0109).
2. Carbamoyl phosphate <=> N-Carbamoyl-L-aspartate. Carbamoyl phosphate + L-Aspartate <=> Orthophosphate + N-Carbamoyl-L-aspartate (R01397, EC 2.1.3.2). Catalysed by aspartate carbamoyltransferase catalytic subunit: pyrB (TMO_2546).
3. N-Carbamoyl-L-aspartate <=> (S)-Dihydroorotate. (S)-Dihydroorotate + H2O <=> N-Carbamoyl-L-aspartate (R01993, EC 3.5.2.3). Catalysed by dihydroorotase: allB (TMO_0529), pyrC (TMO_2547).
4. (S)-Dihydroorotate <=> Orotate. (S)-Dihydroorotate + Quinone <=> Orotate + Hydroquinone (R01868, EC 1.3.5.2). Catalysed by dihydroorotate dehydrogenase: pyrD (TMO_3328).
5. Orotate + 5-Phospho-alpha-D-ribose 1-diphosphate <=> Orotidine 5'-phosphate. Orotidine 5'-phosphate + Diphosphate <=> Orotate + 5-Phospho-alpha-D-ribose 1-diphosphate (R01870, EC 2.4.2.10). Catalysed by orotate phosphoribosyltransferase: pyrE (TMO_1592).
6. Orotidine 5'-phosphate <=> UMP. Orotidine 5'-phosphate <=> UMP + CO2 (R00965, EC 4.1.1.23). Catalysed by orotidine-5'-phosphate decarboxylase: pyrF (TMO_3232).

## Heme biosynthesis, bacteria, glutamyl-tRNA => coproporphyrin III => heme (module M00926, partly present)
1. L-Glutamyl-tRNA(Glu) <=> (S)-4-Amino-5-oxopentanoate. Reaction R04109. No gene is listed for this step.
2. (S)-4-Amino-5-oxopentanoate <=> 5-Aminolevulinate. Reaction R02272. No gene is listed for this step.
3. 5-Aminolevulinate <=> Porphobilinogen. Reaction R00036 (hemB), as in step 2 of module M00868.
4. Porphobilinogen <=> Hydroxymethylbilane. Reaction R00084 (TMO_0085), as in step 3 of module M00868.
5. Hydroxymethylbilane <=> Uroporphyrinogen III. Reaction R03165 (hemD), as in step 4 of module M00868.
6. Uroporphyrinogen III <=> Coproporphyrinogen III. Reaction R03197 (TMO_2550, hemE), as in step 5 of module M00868.
7. Coproporphyrinogen III <=> Coproporphyrin III. Coproporphyrinogen III + 3 Oxygen <=> Coproporphyrin III + 3 Hydrogen peroxide (R04178, EC 1.3.3.15). Catalysed by protoporphyrinogen/coproporphyrinogen III oxidase: TMO_c0549.
8. Coproporphyrin III <=> Fe-coproporphyrin III. Fe-coproporphyrin III + 2 H+ <=> Coproporphyrin III + Fe2+ (R11329, EC 4.99.1.9). Catalysed by protoporphyrin/coproporphyrin ferrochelatase: hemH.
9. Fe-coproporphyrin III <=> Heme. Reaction R11522. No gene is listed for this step.

## Tyrosine degradation, tyrosine => homogentisate (module M00044, partly present)
1. L-Tyrosine <=> 3-(4-Hydroxyphenyl)pyruvate. L-Tyrosine + 2-Oxoglutarate <=> 3-(4-Hydroxyphenyl)pyruvate + L-Glutamate (R00734, EC 2.6.1.1, 2.6.1.9). Catalysed by aspartate aminotransferase: aatB (TMO_b0312), aspC (TMO_b0349), aatA (TMO_c0124); histidinol-phosphate aminotransferase: hisC, TMO_b0179.
2. 3-(4-Hydroxyphenyl)pyruvate <=> Homogentisate. 3-(4-Hydroxyphenyl)pyruvate + Oxygen <=> Homogentisate + CO2 (R02521, EC 1.13.11.27). Catalysed by 4-hydroxyphenylpyruvate dioxygenase: vllY (TMO_c0718).
3. Homogentisate <=> 4-Maleylacetoacetate. Homogentisate + Oxygen <=> 4-Maleylacetoacetate (R02519, EC 1.13.11.5). Catalysed by homogentisate 1,2-dioxygenase: TMO_c0717.
4. 4-Maleylacetoacetate <=> 4-Fumarylacetoacetate (R03181, EC 5.2.1.2). Catalysed by maleylacetoacetate isomerase: maiA (TMO_a0557), maiA (TMO_c0663).
5. 4-Fumarylacetoacetate <=> Acetoacetate + Fumarate. Acetoacetate + Fumarate <=> 4-Fumarylacetoacetate + H2O (R01364, EC 3.7.1.2). Catalysed by fumarylacetoacetase: TMO_2306; fumarylacetoacetate (FAA) hydrolase: TMO_c0716.

## Pyridoxal phosphate biosynthesis, erythrose-4P => pyridoxal-P (module M00124, partly present)
1. D-Erythrose 4-phosphate <=> 4-Phospho-D-erythronate. Reaction R01825. No gene is listed for this step.
2. 4-Phospho-D-erythronate <=> 2-Oxo-3-hydroxy-4-phosphobutanoate. Reaction R04210. No gene is listed for this step.
3. 2-Oxo-3-hydroxy-4-phosphobutanoate <=> O-Phospho-4-hydroxy-L-threonine. O-Phospho-4-hydroxy-L-threonine + 2-Oxoglutarate <=> 2-Oxo-3-hydroxy-4-phosphobutanoate + L-Glutamate (R05085, EC 2.6.1.52). Catalysed by phosphoserine aminotransferase: serC.
4. O-Phospho-4-hydroxy-L-threonine <=> 2-Amino-3-oxo-4-phosphonooxybutyrate. O-Phospho-4-hydroxy-L-threonine + NAD+ <=> 2-Amino-3-oxo-4-phosphonooxybutyrate + NADH + H+ (R05681, EC 1.1.1.262). Catalysed by 4-hydroxythreonine-4-phosphate dehydrogenase: pdxA (TMO_1851), pdxA (TMO_c0535).
5. 2-Amino-3-oxo-4-phosphonooxybutyrate <=> 3-Amino-2-oxopropyl phosphate. 2-Amino-3-oxo-4-phosphonooxybutyrate <=> 3-Amino-2-oxopropyl phosphate + CO2 (R07406, EC 1.1.1.262). Catalysed by 4-hydroxythreonine-4-phosphate dehydrogenase: pdxA.
6. 3-Amino-2-oxopropyl phosphate <=> Pyridoxine phosphate. 3-Amino-2-oxopropyl phosphate + 1-Deoxy-D-xylulose 5-phosphate <=> Pyridoxine phosphate + Orthophosphate + 2 H2O (R05838, EC 2.6.99.2). Catalysed by pyridoxine 5-phosphate synthase: pdxJ (TMO_1593), pdxJ (TMO_c0631).
7. Pyridoxine phosphate <=> Pyridoxal phosphate. Pyridoxine phosphate + Oxygen <=> Hydrogen peroxide + Pyridoxal phosphate (R00278, EC 1.4.3.5). Catalysed by pyridoxamine 5'-phosphate oxidase: pdxH (TMO_0988).

## Assimilatory sulfate reduction, sulfate => H2S (module M00176, partly present)
1. Sulfate <=> Adenylyl sulfate. ATP + Sulfate <=> Diphosphate + Adenylyl sulfate (R00529, EC 2.7.7.4). Catalysed by bifunctional enzyme CysN/CysC: TMO_0687, cysC (TMO_0688); sulfate adenylyltransferase subunit 2: TMO_0686.
2. Adenylyl sulfate <=> 3'-Phosphoadenylyl sulfate. ATP + Adenylyl sulfate <=> ADP + 3'-Phosphoadenylyl sulfate (R00509, EC 2.7.1.25). Catalysed by bifunctional enzyme CysN/CysC: TMO_0687, cysC.
3. 3'-Phosphoadenylyl sulfate <=> Sulfite. Thioredoxin + 3'-Phosphoadenylyl sulfate <=> Thioredoxin disulfide + Sulfite + Adenosine 3',5'-bisphosphate (R02021, EC 1.8.4.8). Catalysed by phosphoadenosine phosphosulfate reductase: cysH (TMO_2336).
4. Sulfite <=> Hydrogen sulfide. Hydrogen sulfide + 3 NADP+ + 3 H2O <=> Sulfite + 3 NADPH + 3 H+ (R00858, EC 1.8.1.2). Catalysed by sulfite reductase (NADPH) hemoprotein beta-component: sir1 (TMO_c0777).

## Galactonate degradation, De Ley-Doudoroff pathway, galactonate => glycerate-3P (module M00552, partly present)
1. D-Galactonate <=> 2-Dehydro-3-deoxy-D-galactonate. Reaction R03033. No gene is listed for this step.
2. 2-Dehydro-3-deoxy-D-galactonate <=> 2-Dehydro-3-deoxy-6-phospho-D-galactonate. ATP + 2-Dehydro-3-deoxy-D-galactonate <=> ADP + 2-Dehydro-3-deoxy-6-phospho-D-galactonate (R03387, EC 2.7.1.58). Catalysed by 2-dehydro-3-deoxygalactonokinase: dgoK (TMO_3367).
3. 2-Dehydro-3-deoxy-6-phospho-D-galactonate <=> D-Glyceraldehyde 3-phosphate. 2-Dehydro-3-deoxy-6-phospho-D-galactonate <=> Pyruvate + D-Glyceraldehyde 3-phosphate (R01064, EC 4.1.2.21). Catalysed by 2-dehydro-3-deoxyphosphogalactonate aldolase: dgoA (TMO_3368).
4. D-Glyceraldehyde 3-phosphate <=> 3-Phospho-D-glyceroyl phosphate. Reaction R01061 (TMO_0884), as in step 2 of module M00002.
5. 3-Phospho-D-glyceroyl phosphate <=> 3-Phospho-D-glycerate. Reaction R01512 (TMO_0883), as in step 3 of module M00002.

## Betaine degradation, bacteria, betaine => pyruvate (module M00975, partly present)
1. Betaine <=> N,N-Dimethylglycine. Reaction R13016. No gene is listed for this step.
2. N,N-Dimethylglycine <=> Sarcosine. Reaction R01564 or R01565 or R13028. No gene is listed for this step.
3. Sarcosine <=> Glycine. Sarcosine + H2O + Oxygen <=> Glycine + Formaldehyde + Hydrogen peroxide (R00610, EC 1.5.3.1). Catalysed by sarcosine oxidase, subunit alpha: soxA (TMO_b0542); sarcosine oxidase, subunit beta: soxB (TMO_b0540); sarcosine oxidase, subunit delta: soxD (TMO_b0541); sarcosine oxidase, subunit gamma: soxG (TMO_b0543). Alternatively: Sarcosine + Tetrahydrofolate + Oxygen <=> Glycine + 5,10-Methylenetetrahydrofolate + Hydrogen peroxide (R12967, EC 1.5.3.24). Catalysed by sarcosine oxidase, subunit alpha: soxA; sarcosine oxidase, subunit beta: soxB; sarcosine oxidase, subunit delta: soxD; sarcosine oxidase, subunit gamma: soxG.
4. Glycine <=> L-Serine. Reaction R00945 (glyA, TMO_3320), as in step 1 of module M00346.
5. L-Serine <=> Pyruvate. L-Serine <=> Pyruvate + Ammonia (R00220, EC 4.3.1.17, 4.3.1.19). Catalysed by L-serine dehydratase: sdaA (TMO_c0504); threonine dehydratase: tdcB (TMO_1612), TMO_2329, TMO_c0333.

## GABA (gamma-Aminobutyrate) shunt (module M00027, partly present)
1. L-Glutamate <=> 4-Aminobutanoate. Reaction R00261. No gene is listed for this step.
2. 4-Aminobutanoate <=> Succinate semialdehyde. 4-Aminobutanoate + Pyruvate <=> Succinate semialdehyde + L-Alanine (R10178, EC 2.6.1.96). Catalysed by 4-aminobutyrate---pyruvate transaminase: TMO_0276.
3. Succinate semialdehyde <=> Succinate. Succinate semialdehyde + NAD+ + H2O <=> Succinate + NADH + H+ (R00713, EC 1.2.1.16). Catalysed by succinate-semialdehyde dehydrogenase / glutarate-semialdehyde dehydrogenase: gabD (TMO_2303), gabD (TMO_a0340), gabD (TMO_b0421). Alternatively: Succinate semialdehyde + NADP+ + H2O <=> Succinate + NADPH + H+ (R00714, EC 1.2.1.16, 1.2.1.79). Catalysed by succinate-semialdehyde dehydrogenase / glutarate-semialdehyde dehydrogenase: gabD.

## GABA biosynthesis, prokaryotes, putrescine => GABA (module M00136, partly present)
1. Putrescine <=> gamma-L-Glutamylputrescine. Reaction R07414. No gene is listed for this step.
2. gamma-L-Glutamylputrescine <=> gamma-Glutamyl-gamma-aminobutyraldehyde. gamma-L-Glutamylputrescine + H2O + Oxygen <=> gamma-Glutamyl-gamma-aminobutyraldehyde + Ammonia + Hydrogen peroxide (R07415, EC 1.4.3.-). Catalysed by gamma-glutamylputrescine oxidase: ordL (TMO_0397).
3. gamma-Glutamyl-gamma-aminobutyraldehyde <=> 4-(L-gamma-Glutamylamino)butanoate. gamma-Glutamyl-gamma-aminobutyraldehyde + NAD+ + H2O <=> 4-(L-gamma-Glutamylamino)butanoate + NADH + H+ (R07417, EC 1.2.1.99). Catalysed by 4-(gamma-glutamylamino)butanal dehydrogenase: puuC (TMO_1026), puuC (TMO_b0414). Alternatively: gamma-Glutamyl-gamma-aminobutyraldehyde + NADP+ + H2O <=> 4-(L-gamma-Glutamylamino)butanoate + NADPH + H+ (R07418, EC 1.2.1.99). Catalysed by 4-(gamma-glutamylamino)butanal dehydrogenase: puuC.
4. 4-(L-gamma-Glutamylamino)butanoate <=> 4-Aminobutanoate. Reaction R07419. No gene is listed for this step.

## CMP-KDO biosynthesis, ribulose-5P => CMP-KDO (module M00063, partly present)
1. D-Ribulose 5-phosphate <=> D-Arabinose 5-phosphate. D-Arabinose 5-phosphate <=> D-Ribulose 5-phosphate (R01530, EC 5.3.1.13). Catalysed by arabinose-5-phosphate isomerase: TMO_0181.
2. D-Arabinose 5-phosphate <=> 3-Deoxy-D-manno-octulosonate 8-phosphate. 3-Deoxy-D-manno-octulosonate 8-phosphate + Orthophosphate <=> Phosphoenolpyruvate + D-Arabinose 5-phosphate + H2O (R03254, EC 2.5.1.55). Catalysed by 2-dehydro-3-deoxyphosphooctonate aldolase (KDO 8-P synthase): kdsA (TMO_1747).
3. 3-Deoxy-D-manno-octulosonate 8-phosphate <=> 3-Deoxy-D-manno-octulosonate. Reaction R03350. No gene is listed for this step.
4. 3-Deoxy-D-manno-octulosonate <=> CMP-3-deoxy-D-manno-octulosonate. CTP + 3-Deoxy-D-manno-octulosonate <=> Diphosphate + CMP-3-deoxy-D-manno-octulosonate (R03351, EC 2.7.7.38). Catalysed by 3-deoxy-manno-octulosonate cytidylyltransferase (CMP-KDO synthetase): kdsB (TMO_3191).

## C1-unit interconversion, prokaryotes (module M00140, partly present)
1. Tetrahydrofolate <=> 5,10-Methylenetetrahydrofolate. Reaction R00945 (glyA, TMO_3320), as in step 1 of module M00346.
